Cardiolipin Biosynthesis CL(12:0/15:1(11Z)/16:1(11Z)/25:1(9Z)) (SMP0006185, PW006983)

Organism: Saccharomyces cerevisiae
Category: Metabolite Pathway / Metabolic

Summary
The biosynthesis of cardiolipin (CL) begins in the endoplasmic reticulum. Glycerone phosphate interacts with an NADPH resulting in the release of NADP and glycerol 3-phosphate. Glycerol 3-phosphate reacts with glycerol-3-phosphate O-acyltransferase resulting in the release of 1-acyl-sn-glycerol 3-phosphate (lysophosphatidic acid or LysoPA). The resulting compound reacts with an acyl-CoA via lysophosphatidate acyltransferase, resulting in the release of a phosphatidic acid (PA or 1,2-diacyl-sn-glycerol 3-phosphate). Phosphatidic acid is transported to the mitochondrial outer membrane. Once in, it gets transported into the mitochondrial inner membrane. The phosphatidic acid reacts with cytidine triphosphate through a phosphatidate cytidyltransferase resulting in the release of a CDP-diacylglycerol (CDP-DG). The resulting compound reacts with a glycerol 3-phosphate through a CDP-diacylglycerol-glycerol-3-phosphate 3-phosphatidyltransferase resulting in the release of cytidine monophosphate and phosphatidylglycerophosphate (PGP). PGP reacts with phosphatidylglycerophosphatase GEP4 resulting in the release of phosphatidylglycerol (PG). PG reacts with a CDP-DG through a cardiolipin synthase resulting in the release of CL and cytidine monophosphate. Cardiolipin remodelling begins with the removal of an acyl chain to form 1-monolysocardiolipin (1-MLCL) via the lipase Cld1p. This is followed by the enzyme Taz1p transferring an acyl chain from a phospholipid (e.g. phosphatidylcholine) to reform cardiolipin.

Reactions and transport
1. Hydrogen Ion + Glycerone phosphate + NADPH => NADP + Glycerol 3-phosphate
2. (2E)-Hexadecenoyl-CoA + Glycerol 3-phosphate => Coenzyme A + 1-palmitoylglycerol 3-phosphate; catalysed by Glycerol-3-phosphate O-acyltransferase (GPT2, SCT1)
3. Palmityl-CoA + 1-palmitoylglycerol 3-phosphate => Coenzyme A + PA(12:0/15:1(11Z)); catalysed by oleoyl-CoA: lysophosphatidate acyltransferase (LOA1, ALE1, TGL4, SLC1, TGL5)
4. Transport: PA(12:0/15:1(11Z)) [Mitochondrial Outer Membrane] => PA(12:0/15:1(11Z)) [Inner Membrane]; transporter: Ups1/Mdm35p heterodimer (UPS1, MDM35)
5. Transport: PA(12:0/15:1(11Z)) [Endoplasmic Reticulum] => PA(12:0/15:1(11Z)) [Mitochondrial Outer Membrane]; transporter: ERMES COMPLEX (MMM1, MDM12, MDM10, MDM34)
6. Cytidine triphosphate + Hydrogen Ion + PA(12:0/15:1(11Z)) => CDP-DG(12:0/15:1(11Z)) + Pyrophosphate; catalysed by Phosphatidate cytidylyltransferase (CDS1, TAM41); EC 2.7.7.41
7. CDP-DG(12:0/15:1(11Z)) + Glycerol 3-phosphate => Cytidine monophosphate + PGP(16:0/16:0) + Hydrogen Ion; catalysed by CDP-diacylglycerol--glycerol-3-phosphate 3-phosphatidyltransferase (PGS1); EC 2.7.8.5
8. Water + PGP(16:0/16:0) => PG(16:0/16:0) + Phosphate; catalysed by Phosphatidylglycerophosphatase GEP4, mitochondrial (GEP4); EC 3.1.3.27
9. PG(16:0/16:0) + CDP-DG(16:1(11Z)/25:1(9Z)) => Cytidine monophosphate + CL(12:0/15:1(11Z)/16:1(11Z)/25:1(9Z)) + Hydrogen Ion; catalysed by Cardiolipin synthase (CMP-forming) (CRD1); EC 2.7.8.41
10. CL(12:0/15:1(11Z)/16:1(11Z)/25:1(9Z)) => CL(12:0/15:1(11Z)/16:1(11Z)/25:1(9Z)) (the change is not specified)
11. CL(12:0/15:1(11Z)/16:1(11Z)/25:1(9Z)) => 1-MLCL(0:0/16:0/16:0/16:0); catalysed by lipase Cldp1 (CENPK1137D_3078)
12. 1-MLCL(0:0/16:0/16:0/16:0) => 2-MLCL(16:0/16:0/16:0/0:0)
13. 2-MLCL(16:0/16:0/16:0/0:0) => 2-MLCL(16:0/16:0/16:0/0:0) (the change is not specified)
14. 2-MLCL(16:0/16:0/16:0/0:0) => CL(12:0/15:1(11Z)/16:1(11Z)/25:1(9Z)); catalysed by transacylase Taz1p (CENPK1137D_1833)

Proteins
Glycerol-3-phosphate O-acyltransferase 2 (GPT2, P36148); Glycerol-3-phosphate O-acyltransferase 1 (SCT1, P32784); acyl-CoA:lyso-phospholipid acyltransferase (ALE1, Q08548); Probable 1-acyl-sn-glycerol-3-phosphate acyltransferase (SLC1, P33333); Lipase 4 (TGL4, P36165); Lysophosphatidic acid:oleoyl-CoA acyltransferase 1 (LOA1, Q06508); Lipase 5 (TGL5, Q12043); CDP-diacylglycerol--glycerol-3-phosphate 3-phosphatidyltransferase (PGS1, P25578); Phosphatidate cytidylyltransferase, mitochondrial (TAM41, P53230); Phosphatidylglycerophosphatase GEP4, mitochondrial (GEP4, P38812); Protein UPS1, mitochondrial (UPS1, Q05776); Mitochondrial distribution and morphology protein 34 (MDM34, P53083); Phosphatidate cytidylyltransferase (CDS1, P38221); Mitochondrial distribution and morphology protein 35 (MDM35, O60200); Maintenance of mitochondrial morphology protein 1 (MMM1, P41800); Mitochondrial distribution and morphology protein 10 (MDM10, P18409); Mitochondrial distribution and morphology protein 12 (MDM12, Q92328); Cardiolipin synthase (CMP-forming) (CRD1, Q07560); lipase Cldp1 (CENPK1137D_3078, N1P9W4); transacylase Taz1p (CENPK1137D_1833, N1NWI7)

Metabolites
(2E)-Hexadecenoyl-CoA; 1-MLCL(0:0/16:0/16:0/16:0); 1-palmitoylglycerol 3-phosphate; 2-MLCL(16:0/16:0/16:0/0:0); CDP-DG(12:0/15:1(11Z)); CDP-DG(16:1(11Z)/25:1(9Z)); CL(12:0/15:1(11Z)/16:1(11Z)/25:1(9Z)); Coenzyme A; Cytidine monophosphate; Cytidine triphosphate; Glycerol 3-phosphate; Glycerone phosphate; Hydrogen Ion; NADP; NADPH; PA(12:0/15:1(11Z)); PG(16:0/16:0); PGP(16:0/16:0); Palmityl-CoA; Phosphate; Pyrophosphate; Water

References
PMID 8196651, PMID 7961476, PMID 15210723, PMID 7476212, PMID 8789261, PMID 9169874, PMID 11544256, PMID 8196765, PMID 24374639, PMID 7608137, PMID 1332308, PMID 8972579, PMID 8203164